One subsystem of blankName (saracardoso/Metabolic_Models), a genome-scale metabolic model of Homo sapiens: 1662 reactions (part 2 of 2).

Boundary reactions, extracellular, both ways: Isolecyl-Aspartate; Isolecyl-Glutaminyl-Glutamate; Isolecyl-Glycyl-Arginine; Isolecyl-Prolyl-Lysine; Isolecyl-Seryl-Arginine; Isolecyl-Tryptophanyl-Tyrosine; Leucyl-Alanyl-Arginine; Leucyl-Asparaginyl-Aspartate; Leucyl-Aspartyl-Lysine; Leucyl-Leucyl-Tryptophan; Leucyl-Proline; Leucyl-Prolyl-Arginine; Leucyl-Seryl-Tryptophan; Leucyl-Tryptophan; Leucyl-Tryptophanyl-Arginine; Leucyl-Tyrosyl-Tyrosine; Leucyl-Valine; Lysyl-Arginyl-Leucine; Lysyl-Cysteinyl-Histidine; Lysyl-Glutaminyl-Phenylalanine; Lysyl-Glutamyl-Glutamate; Lysyl-Lysyl-Lysine; Lysyl-Phenylalanyl-Isoleucine; Lysyl-Tryptophanyl-Arginine; Lysyl-Tyrosyl-Isoleucine; Lysyl-Valyl-Phenylalanine; Lysyl-Valyl-Tryptophan; Methionyl-Arginyl-Leucine; Methionyl-Asparaginyl-Tyrosine; Methionyl-Glutaminyl-Tyrosine; Methionyl-Glycyl-Arginine; Methionyl-Histidyl-Lysine; Methionyl-Methionyl-Isoleucine; Methionyl-Phenylalanyl-Arginine; Methionyl-Tryptophanyl-Phenylalanine; Phenylalanyl-Asparaginyl-Methionine; Phenylalanyl-Aspartate; Phenylalanyl-Glutaminyl-Phenylalanine; Phenylalanyl-Leucine; Phenylalanyl-Leucyl-Aspartate; Phenylalanyl-Leucyl-Histidine; Phenylalanyl-Lysyl-Alanine; Phenylalanyl-Lysyl-Proline; Phenylalanyl-Phenylalanine; Phenylalanyl-Phenylalaninyl-Asparagine; Phenylalanyl-Phenylalaninyl-Threonine; Phenylalanyl-Prolyl-Arginine; Phenylalanyl-Seryl-Tryptophan; Phenylalanyl-Threonyl-Lysine; Phenylalanyl-Tryptophanyl-Leucine; Phenylalanyl-Tyrosine; Phenylalanyl-Tyrosinyl-Glutamine; Phenylalanyl-Tyrosinyl-Lysine; Prolyl-Arginyl-Aspartate; Prolyl-Arginyl-Cysteine; Prolyl-Asparaginyl-Cysteine; Prolyl-Cysteine; Prolyl-Glutaminyl-Proline; Prolyl-Glutamatsyl-Lysine; Prolyl-Histidine; Prolyl-Histidyl-Tyrosine; Prolyl-Leucyl-Arginine; Prolyl-Lysyl-Proline; Prolyl-Phenylalanine; Prolyl-Prolyl-Arginine; Prolyl-Prolyl-Proline; Prolyl-Tryptophanyl-Lysine; Prolyl-Tryptophanyl-Threonine; Prolyl-Valyl-Glutamine; Seryl-Arginyl-Alanine; Seryl-Arginyl-Tryptophan; Seryl-Cysteinyl-Arginine; Seryl-Glycyl-Glutamate; Seryl-Lysyl-Histidine; Seryl-Phenylalanyl-Lysine; Seryl-Tryptophanyl-Histidine; Threonyl-Arginyl-Tyrosine; Threonyl-Asparaginyl-Tyrosine; Threonyl-Glutaminyl-Glutamate; Threonyl-Glutaminyl-Tyrosine; Threonyl-Histidinyl-Histidine; Threonyl-Isoleucyl-Arginine; Threonyl-Methionyl-Arginine; Threonyl-Phenylalanyl-Arginine; Threonyl-Seryl-Arginine; Threonyl-Threonyl-Arginine; Threonyl-Tyrosyl-Methionine; Tryptophanyl-Alanyl-Proline; Tryptophanyl-Arginyl-Alanine; Tryptophanyl-Aspartyl-Aspartate; Tryptophanyl-Glutaminyl-Glutamine; Tryptophanyl-Glutamyl-Glycine; Tryptophanyl-Glutamyl-Leucine; Tryptophanyl-Glutamyl-Proline; Tryptophanyl-Glutamyl-Tyrosine; Tryptophanyl-Glycyl-Leucine; Tryptophanyl-Glycyl-Phenylalanine; Tryptophanyl-Glycyl-Valine; Tryptophanyl-Histidyl-Methionine; Tryptophanyl-Isoleucyl-Lysine; Tryptophanyl-Isoleucyl-Tryptophan; Tryptophanyl-Leucyl-Valine; Tryptophanyl-Lysine; Tryptophanyl-Methionyl-Arginine; Tryptophanyl-Methionyl-Valine; Tryptophanyl-Phenylalanine; Tryptophanyl-Prolyl-Glycine; Tryptophanyl-Prolyl-Leucine; Tryptophanyl-Prolyl-Valine; Tryptophanyl-Seryl-Tyrosine; Tryptophanyl-Threonyl-Glutamate; Tryptophanyl-Threonyl-Isoleucine; Tryptophanyl-Threonyl-Tyrosine; Tryptophanyl-Tyrosyl-Glutamine; Tryptophanyl-Tyrosyl-Tyrosine; Tryptophanyl-Valyl-Aspartate; Tyrosyl-Alanine; Tyrosyl-Alaninyl-Phenylalanine; Tyrosyl-Arginyl-Glutamate; Tyrosyl-Arginyl-Serine; Tyrosyl-Aspartyl-Arginine; Tyrosyl-Cysteinyl-Glycine; Tyrosyl-Cysteinyl-Threonine; Tyrosyl-Glutamate; Tyrosyl-Leucyl-Arginine; Tyrosyl-Phenylalanyl-Tyrosine; Tyrosyl-Threonine; Tyrosyl-Tryptophanyl-Phenylalanine; Tyrosyl-Tyrosine; Tyrosyl-Valyl-Methionine; Valyl-Arginyl-Glycine; Valyl-Histidyl-Asparagine; Valyl-Leucyl-Phenylalanine; Valyl-Lysyl-Tyrosine; Valyl-Phenylalanyl-Arginine; Valyl-Prolyl-Tryptophan; Valyl-Seryl-Arginine; Valyl-Tryptophanyl-Phenylalanine; Valyl-Tryptophanyl-Valine; Valyl-Valine; Tryptophanyl-Glycyl-Aspartate; SM pool; Hexanoate (N-C6:0); L-Homocystine; core 4; F1alpha; D-Galactosamine; glcnac-alpha-1,4-core 1; Menaquinone-10; Menaquinone-11.

Boundary reactions, extracellular, both ways: Menaquinone-7; Menaquinone-9; de-Fuc form of PA6 (wo peptide linkage); lipoamide; N-acetylgalactosamine; N-acetylneuraminate; creatine-phosphate; cis-aconitate; azelaic acid; phosphatidate-LD-TAG pool; O-methylhippurate; glycogenin G4G4; 3alpha,7alpha-dihydroxy-5beta-cholestanate; 3alpha,7alpha,12alpha-trihydroxy-5beta-cholestanate; 5beta-cholestane-3alpha,7alpha,26-triol; 7alpha-hydroxycholest-4-en-3-one; 7alpha,12alpha-dihydroxycholest-4-en-3-one; 7-Ketolithocholate; 2-oxobutyrate; Glutarate; D-gluconic acid; fumarate; Glycylleucine; Glycyl-Phenylalanine; Glycylproline; malate; PPi; indoleacetate; NH4+; galactitol; D-glucarate; glucuronate; maltohexaose; putrescine; spermidine; xanthine; 4-hydroxybenzoate; 3,4-dihydroxyphenylacetate; Menaquinone-8; Indole; Methanethiol; phenylpyruvate; tyramine; 2-hydroxyphenylacetate; lanosterol; vanillylmandelate; glyoxalate; 2-methylbutyrylglycine; 3-methylcrotonoylglycine; isovalerylglycine; N-Acetyl-Tyrosine; Succinylacetone; Vanil-Lactate; N-Acetylvanilalanine; 2-Hydroxy-3-Methyl-Valerate; 2-Hydroxy-Isovalerate; 2-Methyl-3-Hydroxy-Butyrate; 2-Methyl-3-Hydroxy-Valerate; 3-Hydroxy-3-Methyl-Glutarate; 3-Methyl-Glutaconate; 3-Methyl-Glutarate; Propionyl-Glycine; Mevalonate-Lactone; Tiglyl Glycine; 3-Hydroxy-Glutarate; Glutaconate; 3-Hydroxyisovaleric Acid; 3-Hydroxy-Adipate; 3-Hydroxy-Sebacic Acid; 3-Hydoxy-Suberic Acid; 5-Hydroxyhexanoic Acid; 7-Hydroxy-Octanoate; Ethylmalonic Acid; Hexanoyl-Glycine; Methyl-Succinate; Suberyl-Glycine; 4-Hydroxy-Butyrate; 2-Hydroxy-Isocaproate; 2-Hydroxy-Glutarate; 7Z,10Z-Hexadecadienoic Acid; (Z,Z,Z)-7,10,13-Hexadecatrienoic Acid; Trans-Delta-2-Heptadecanoic Acid; Trans,Cis,Cis-2,11,14-Eicosatrienoic Acid; 5,8,11,14,17-Eicosapentenoic Acid; isobutyrylglycine; N-acetyl-L-cysteine; 4-coumarate; succinate semialdehyde; 15(R)-HEPE; ecgonine-methyl ester; 12-hydroxy-arachidonate; 18-hydroxy-arachidonate; squalene; 5-guanidino-2-oxopentanoate; 4-androstene-3,17-dione; dehydroepiandrosterone; 16alpha-hydroxydehydroepiandrosterone; 5alpha-androstane-3,17-dione; 5alpha-androstane-3alpha,17beta-diol; estrone; 2-hydroxyestrone; 2-hydroxyestradiol-17beta; 2-methoxyestrone; 2-methoxyestradiol-17beta; 21-hydroxyallopregnanolone; 11-deoxycortisol; 11-deoxycorticosterone; pregnenolone; allopregnanolone; 17alpha-hydroxyprogesterone; 17alpha-hydroxypregnenolone; 5alpha-pregnane-3,20-dione; cholesterol-ester-palm; pregnenolone sulfate; 17alpha-hydroxypregnenolone sulfate; 24-hydroxycholesterol; 26-hydroxycholesterol; 25-hydroxycholesterol; desmosterol; cholesterol-sulfate; 3-iodo-L-tyrosine; 3,5-diiodo-L-tyrosine; 13-cis-retinoate; 9-cis-retinoate; 2,5-dihydroxybenzoate; 3,4-dihydroxymandelate; formyl-N-acetyl-5-methoxykynurenamine; peroxynitrite; (18R)-HEPE; 5(S)-HEPE; 5,15-DiHETE; 15-deoxy-prostaglandin J2; 11-dehydro-thromboxane B2; 4-hydroxy-2-nonenal; homocysteine-thiolactone; gamma-glutamyl-cysteine; N8-acetylspermidine; 5-methoxytryptophol; melatonin; 6-hydroxymelatonin; tryptamine; picolinic acid; N-methylsalsolinol; salsolinol; uroporphyrin I; N-methylhistamine; porphobilinogen; 1,3-diaminopropane; methylamine; propane-1,2-diol.

Boundary reactions, extracellular, both ways: S-adenosylmethioninamine; L-xylulose; D-xylulose; malonic-dialdehyde; sphingosine; hexadecenoylcarnitine(9); imidazole-4-acetate; 5-hydroxytryptophol; 5,10-methylene-THF; protoporphyrin; aminoacetone; quinonoid dihydrobiopterin; sphinganine; selenomethionine; N1-acetylspermidine; calcitriol; pristanic acid; 12,13-hydroxyoctadec-9(z)-enoate; 9,10-hydroxyoctadec-12(Z)-enoate; fructose-1,6-bisphosphate; cocaine; 5-amino-2-oxopentanoic acid; Very Low Density Lipoprotein; Intermediate Density Lipoprotein; Low Density Lipoprotein; High Density Lipoprotein; apoB100; apoC1; apoC2; apoC3; apoE; Dopamine 4-O-Sulphate; Dopamine-4-O-Glucuronide; Dopamine-3-O-Glucuronide; 4-S-Glutathionyl-5,6-Dihydroxyindoline; 5-S-Cysteinyldopamine; 5-S-glutathionyl-dopamine; 6,7-dihydroxy-1,2,3,4-tetrahydroisoquinoline; 1,2-dehydrosalsolinol; GD3; glucosylceramide pool; GM3; CMP-N-acetylneuraminate; GD2; GD1a; 3,4-Dihydroxyphenylethanol; PI pool; 12(S)-HHT; 5-S-glutathionyl-L-dopa; 5-S-Cysteinylglycine Dopa; 5-S-cysteinyldopa; Galactosyl Glucosyl Ceramide; GA1; GM1alpha; GM2alpha; Ganglioside Gm1; GM1b; GD1b; GT1b; NADH; 12-Dehydrocholic acid; 12-Oxodeoxycholic acid; 12oxo-3alpha,7alpha-Dihydroxy-5beta-cholan-24-oic acid; 3-Dehydrochenodeoxychollyc acid; 7oxo-3alpha-hydroxy-5beta-cholan-24-oic acid; 3-Dehydrocholic acid; 3oxo-7alpha,12alpha-Dihydroxy-5beta-cholan-24-oic acid; 3-dehydro-Deoxycholate; 3-dehydro-Lithocholate; 7-Dehydrochenodeoxycholic acid; 7oxo-3alpha-hydroxy-5beta-cholan-24-oic acid; 7-Dehydrocholic acid; 7-Oxodeoxycholic acid; 7oxo-3alpha,12alpha-Dihydroxy-5beta-cholan-24-oic acid; Cholic acid-24glucuronide, CA-24G; Cholic acid 3-sulfate; Chenodeoxycholic acid-24glucuronide, CDCA-24G; Chenodeoxycholic acid-3glucuronide, CDCA-3G; Coprostanol; Deoxycholic acid-24glucuronide, CDA-24G; Deoxycholic acid-3glucuronide, CDA-3G; Deoxycholic acid 3-sulfate; Glycocholic acid 3-sulfate; Glycochenodeoxycholic acid 3-sulfate; Glycodeoxycholic acid 3-sulfate; Glycoursodeoxycholic acid 3-sulfate; Hyocholic acid-24glucuronide, HCA-24G; Hyocholic acid-6glucuronide, HCA-6G; Hyodeoxycholic acid-24glucuronide, HDCA-24G; Hyodeoxycholic acid-6glucuronide, HDCA-6G; Hyocholic acid; gamma-Muricholate; Isochenodeoxycholic acid; 3beta,7alpha-Dihydroxy-5beta-cholanic acid; Isochenodeoxycholic acid; 3beta,7alpha,12alpha-Trihydroxy-5beta-cholanic acid; Lithocholic acid-24glucuronide, CDCA-24G; Lithocholic acid-3glucuronide, CDCA-3G; Lithocholic acid 3-sulfate; Taurocholic acid 3-sulfate; Taurochenodeoxycholic acid 3-sulfate; Taurodeoxycholic acid 3-sulfate; Taurohyocholic acid; N-(3alpha,6alpha,7alpha-Trihydroxy-5beta-cholan-24-oyl)taurine; Tauroursodeoxycholic acid 3-sulfate; Ursocholic acid; 3alpha,7beta,12alpha-Trihydroxy-5beta-cholan-24-oic acid; 3alpha,7beta,12alpha-Trihydroxy-5beta-cholanic acid; 7beta-Hydroxyisocholic acid; 7-Epicholic acid; Ursodeoxycholic acid 3-sulfate; 12-HT or M-VI, 12-hydroxy tacrolimus; 13,31-O-Didesmethyl-tacrolimus; 13-O-desmethyl tacrolimus, 13-DMT or M-I; 1,4-Dihydroxy-midazolam; 13,15-O-didesmethyl tacrolimus; 15,31-O-Didesmethyl-tacrolimus; 15-DMT or M-III, 15-O-desmethyl tacrolimus; 1-hydroxy S-ibuprofen; 1-hydroxy S-ibuprofen-glucuronide; 1'-OH-midazolam-glucuronide; 1'-OH-midazolam; 2-hydroxy-atorvastatin-acid / ortho-hydroxy-atorvastatin acid; 2-hydroxy-atorvastatin-acyl-glucuronide; 2-hydroxy-atorvastatin-lactone / ortho-hydroxy-atorvastatin lactone; 2-hydroxy-atorvastatin-lactone-glucuronide; 2-hydroxy-R-ibuprofen; 2-hydroxy-S-ibuprofen; 2-hydroxy S-ibuprofen-glucuronide; 31-DMT or M-II, 31-O-desmethyl tacrolimus; 3'-alpha,5'beta-dihydroxy-pravastatin / 3'-alpha5'beta6'beta-trihydroxy pravastatin; 3',5'-dihydrodiol-simvastatin-lactone form; 3-hydroxy R-ibuprofen; 3-hydroxy S-ibuprofen; 3-hydroxy S-ibuprofen-glucuronide; 3''-hydroxy-lovastatin acid form; 3'-S-hydroxy-pravastatin; 3'-S-hydroxy-pravastatin-tetranor; 3'-hydroxy-simvastatin-acid form; 3-alpha-iso-pravastatin; 3-hydroxy-acetaminophen; 4-beta-OH-gliclazide; 4-hydroxy-atorvastatin-acid / para-hydroxy-atorvastatin acid; 4-hydroxy-atorvastatin-lactone / para-hydroxy-atorvastatin lactone; 4-OH-midazolam-glucuronide; 4-OH-midazolam; 3-keto-5,6,-dihydroxy-pravastatin; 5,6-epoxy-3-alpha-iso-pravastatin; 5-hydroxy-fluvastatin; 5-hydroxy-fluvastatin-glucuronide; 6-alpha-OH-gliclazide; 6-beta-OH-gliclazide; 6-beta-OH-gliclazide-glucuronide; 6'-beta-carboxy-simvastatin-acid form; 6-epipravastatin; 6'-beta-hydroxy-lovastatin lactone form; 6'-beta-hydroxy-methyl-simvastatin-acid form; 6'-beta-hydroxy simvastatin acid; 6'-exomethylene-lovastatin-acid form; 6'-exomethylene-lovastatin lactone form; 6-hydroxy-fluvastatin; 6-hydroxy-fluvastatin-glucuronide; 7-alpha-OH-gliclazide; 7-beta-OH-gliclazide; 7-beta-OH-gliclazide-glucuronide.

Boundary reactions, extracellular, both ways: 7-hydroxy-3-alpha-iso-pravastatin; acetaminophen/paracetamol; Acetaminophen glucuronide; acetaminophen-glutathione-conjugate; allopurinol; AM19 (cyclosporine); AM1A4N (cyclosporine); AM1Ac (cyclosporine); AM1A (cyclosporine); AM1AL (cyclosporine); AM1c4N9 (cyclosporine); AM1c9 (cyclosporine); AM1c (cyclosporine); AM1c-glucuronide (cyclosporine); AM1 (cyclosporine); AM4N9 (cyclosporine); AM4N (cyclosporine); AM9 (cyclosporine); atorvastatin-acid; atorvastatin-lactone; R-carboxy ibuprofen; S-carboxy ibuprofen; S-carboxy ibuprofen glucuronide; carboxy-gliclazide; cerivastatin; cerivastatin-M1; cerivastatin-M23; cerivastatin-M24; cyclosporine; cyclosporine-sulphate; cysteine-conjugate-acetaminophen; deoxy-fluvastatin-dinor; N-desisopropyl-fluvastatin; dehydro-gliclazide; desacyl dehydro-pravastatin; 31-O-Desmethyl,19-Hydroxy,37, 39-Epoxy-tacrolimus; fluvastatin; des-isopropyl-dihydro-fluvastatin-tetranor; des-isopropyl-dihydro-fluvastatin-tetranor-glucuronide; glucuronide-conjugate of 3-methoxy-acetaminophen; Gliclazide; glucuronide-thiomethyl-acetaminophen conjugate; ibuprofen-R; ibuprofen-S; ibuprofen acyl glucuronide; 3'-hydroxy-iso-delta-4',5'-hydroxy acid form of lovastatin; Losartan-E3174/ losartan-M6; Losartan; Losartan-N1-glucuronide; Losartan-M1; Losartan-M2; Losartan-M4 (glucuronide derivative); Losartan-M5; Losartan-N2-glucuronide / Losartan-M7; lovastatin lactone form; Midazolam; Midazolam-glucuronide; acetaminophen-mercapturate-conjugate/N-acetyl-cysteine-acetaminophen; Methyl-hydroxy-gliclazide; N-desmethyl-rosuvastatin; acid metabolite of nifedipine; lactone form of nifedipine; Nitropyridine metabolite of nifedipine; hydroxy metabolite of nifedipine; oxypurinol; oxypurinol-1-riboside; oxypurinol-7-riboside; des-isoproylpropionic-acid-fluvastatin; pitavastatin; pitavastatin-lactone; pitavastatin-M3; pravastatin; pravastatin glucuronide; rosuvastatin; rosuvastatin-5S-lactone; sulphate-conjugate-3-methoxy-acetaminophen; simvastatin lactone form; simvastatin dihydroxy acid form; sulphate-conjugate of thiomethyl-acetaminophen; sulphate-conjugate-acetaminophen; Tacrolimus; taurine conjugate of S-ibuprofen; threo-isomer of fluvastain; trans-lactone-fluvastatin; Torasemide; Torasemide-M1; Torasemide-M3; Torasemide-M5; triol metabolite of pravastatin; thiomethyl-sulphoxide-acetaminophen-glucuronide; thiomethyl-sulphoxide-acetaminophen-sulphate; 1-alpha,25-dihydroxyvitamin D2; 2-arachidonoylglycerol; TAG-chylomicron pool; 1,2-diacylglycerol-chylomicron pool; fatty acid-chylomicron pool; 1-acylglycerol-chylomicron pool; 1,2-diacylglycerol-VLDL pool; fatty acid-VLDL pool; 1-acylglycerol-VLDL pool; fatty acid-uptake pool; (10Z)-heptadecenoic acid; (11Z,14Z)-eicosadienoic acid; (11Z,14Z,17Z)-eicosatrienoic acid; (13Z)-eicosenoic acid; (13Z)-octadecenoic acid; (13Z,16Z)-docosadienoic acid; (7Z)-octadecenoic acid; (7Z)-tetradecenoic acid; 10,13,16,19-docosatetraenoic acid; 10,13,16-docosatriynoic acid; 12,15,18,21-tetracosatetraenoic acid; 13,16,19-docosatrienoic acid; 7-palmitoleic acid; 8,11-eicosadienoic acid; 9-eicosenoic acid; 9-heptadecylenic acid; cis-cetoleic acid; henicosanoic acid; mead acid; nonadecylic acid; physeteric acid; tricosanoic acid; tridecylic acid; ximenic acid; activation-ppara; bile-PC pool; carbonate; retinyl palmitate; Li+; guanidine; metformin; quinidine; Mg2+; Cu2+; cimetidine; biomass; 20-hydroxy-arachidonate; chenodiol; LacCer pool; Chylomicron Lipoprotein; steroids; xenobiotics; arachidonate derivatives; 1,2-diacylglycerol-LD-PC pool; N-formyl-L-glutamate; alpha-muricholic acid; beta-muricholic acid; dehydrocholic acid; tauro-alpha-muricholic acid.

Boundary reactions, extracellular, both ways: omega-muricholic acid; taurohyocholic acid; glycohyocholic acid; glycohyodeoxycholic acid; glycodehydrocholic acid; hyocholic acid; tauro-omega-muricholic acid; tauro-beta-muricholic acid; murideoxycholic acid; taurodehydrocholic acid; tauro-hyodeoxycholic acid.

Subsystem: Exchange/demand reactions